Biosynthesis of cofactors - Geobacter sulfurreducens KN400 (part 2 of 2)
KEGG pathway gsk01240
Organism: Geobacter sulfurreducens KN400 (Prokaryotes > Bacteria > Thermodesulfobacteriota > Geobacter)
The steps and any description are KEGG's general ones. This genome's genes are matched to them by orthology.

Riboflavin biosynthesis, plants and bacteria, GTP => riboflavin/FMN/FAD (module M00125, partly present):
7) 6,7-Dimethyl-8-(D-ribityl)lumazine => Riboflavin. 2 6,7-Dimethyl-8-(D-ribityl)lumazine <=> Riboflavin + 5-Amino-6-(1-D-ribitylamino)uracil (R00066, EC 2.5.1.9). Catalysed by riboflavin synthase: ribE (KN400_1711).
8) Riboflavin => FMN. ATP + Riboflavin <=> ADP + FMN (R00549, EC 2.7.1.26). Catalysed by riboflavin kinase / FMN adenylyltransferase: ribF (KN400_1514).
9) FMN => FAD. ATP + FMN <=> Diphosphate + FAD (R00161, EC 2.7.7.2). Catalysed by riboflavin kinase / FMN adenylyltransferase: ribF.

Heme biosynthesis, bacteria, glutamyl-tRNA => coproporphyrin III => heme (module M00926, partly present):
1) L-Glutamyl-tRNA(Glu) => (S)-4-Amino-5-oxopentanoate. Reaction R04109 (hemA), as in step 1 of module M00846.
2) (S)-4-Amino-5-oxopentanoate => 5-Aminolevulinate. Reaction R02272 (hemL), as in step 2 of module M00846.
3) 5-Aminolevulinate => Porphobilinogen. Reaction R00036 (hemB), as in step 3 of module M00846.
4) Porphobilinogen => Hydroxymethylbilane. Reaction R00084 (hemC), as in step 4 of module M00846.
5) Hydroxymethylbilane => Uroporphyrinogen III. Reaction R03165 (hemD), as in step 5 of module M00846.
6) Uroporphyrinogen III => Coproporphyrinogen III. Reaction R03197 (hemE), as in step 7 of module M00121.
7) Coproporphyrinogen III => Coproporphyrin III. Coproporphyrinogen III + 3 Oxygen <=> Coproporphyrin III + 3 Hydrogen peroxide (R04178, EC 1.3.3.15). Catalysed by protoporphyrinogen/coproporphyrinogen III oxidase: hemY.
8) Coproporphyrin III => Fe-coproporphyrin III. Fe-coproporphyrin III + 2 H+ <=> Coproporphyrin III + Fe2+ (R11329, EC 4.99.1.9). Catalysed by protoporphyrin/coproporphyrin ferrochelatase: hemH.
9) Fe-coproporphyrin III => Heme. Reaction R11522. No gene is listed for this step.

De novo pyrimidine biosynthesis, glutamine (+ PRPP) => UMP (module M00051, partly present):
1) L-Glutamine => Carbamoyl phosphate. 2 ATP + L-Glutamine + HCO3- + H2O <=> 2 ADP + Orthophosphate + L-Glutamate + Carbamoyl phosphate (R00575, EC 6.3.5.5). Catalysed by carbamoyl-phosphate synthase large subunit: carB (KN400_1250), KN400_3516; carbamoyl-phosphate synthase small subunit: carA (KN400_1247).
2) Carbamoyl phosphate => N-Carbamoyl-L-aspartate. Carbamoyl phosphate + L-Aspartate <=> Orthophosphate + N-Carbamoyl-L-aspartate (R01397, EC 2.1.3.2). Catalysed by aspartate carbamoyltransferase catalytic subunit: pyrB (KN400_1245).
3) N-Carbamoyl-L-aspartate => (S)-Dihydroorotate. (S)-Dihydroorotate + H2O <=> N-Carbamoyl-L-aspartate (R01993, EC 3.5.2.3). Catalysed by dihydroorotase: pyrC (KN400_1246).
4) (S)-Dihydroorotate => Orotate. (S)-Dihydroorotate + NAD+ <=> Orotate + H+ + NADH (R01869, EC 1.3.1.14). Catalysed by dihydroorotate dehydrogenase electron transfer subunit: pyrK (KN400_1780); dihydroorotate dehydrogenase (NAD+) catalytic subunit: pyrD (KN400_1779).
5) Orotate + 5-Phospho-alpha-D-ribose 1-diphosphate => Orotidine 5'-phosphate. Orotidine 5'-phosphate + Diphosphate <=> Orotate + 5-Phospho-alpha-D-ribose 1-diphosphate (R01870, EC 2.4.2.10). Catalysed by orotate phosphoribosyltransferase: pyrE (KN400_1660).
6) Orotidine 5'-phosphate => UMP. Orotidine 5'-phosphate <=> UMP + CO2 (R00965, EC 4.1.1.23). Catalysed by orotidine-5'-phosphate decarboxylase: pyrF (KN400_1488).

Cobalamin biosynthesis, aerobic, uroporphyrinogen III => precorrin 2 => cobyrinate a,c-diamide (module M00925, partly present):
1) Uroporphyrinogen III => Precorrin 2. Reaction R03194 (hemD), as in step 6 of module M00846.
2) Precorrin 2 => Precorrin 3A. S-Adenosyl-L-methionine + Precorrin 2 <=> S-Adenosyl-L-homocysteine + Precorrin 3A + H+ (R03948, EC 2.1.1.130). Catalysed by precorrin-2/cobalt-factor-2 C20-methyltransferase: cbiL.
3) Precorrin 3A => Precorrin 3B. Reaction R05217. No gene is listed for this step.
4) Precorrin 3B => Precorrin 4. Reaction R05180. No gene is listed for this step.
5) Precorrin 4 => Precorrin 5. S-Adenosyl-L-methionine + Precorrin 4 <=> S-Adenosyl-L-homocysteine + Precorrin 5 (R05181, EC 2.1.1.133). Catalysed by precorrin-4/cobalt-precorrin-4 C11-methyltransferase: cbiF.
6) Precorrin 5 => Precorrin 6X. Reaction R05219. No gene is listed for this step.
7) Precorrin 6X => Precorrin 6Y. Reaction R05150. No gene is listed for this step.
8) Precorrin 6Y => Precorrin 8X. 2 S-Adenosyl-L-methionine + Precorrin 6Y <=> 2 S-Adenosyl-L-homocysteine + Precorrin 8X + CO2 (R05149, EC 2.1.1.132). Catalysed by precorrin-6B C5,15-methyltransferase / cobalt-precorrin-6B C5,C15-methyltransferase: cbiET.
9) Precorrin 8X <=> Hydrogenobyrinate (R05177, EC 5.4.99.61). Catalysed by precorrin-8X/cobalt-precorrin-8 methylmutase: cbiC.
10) Hydrogenobyrinate => Hydrogenobyrinate a,c diamide. Hydrogenobyrinate + 2 L-Glutamine + 2 ATP + 2 H2O <=> Hydrogenobyrinate a,c diamide + 2 Orthophosphate + 2 L-Glutamate + 2 ADP (R05224, EC 6.3.5.9). Catalysed by cobyrinic acid a,c-diamide synthase: cbiA.
11) Hydrogenobyrinate a,c diamide => Cob(II)yrinate a,c diamide. Reaction R05227. No gene is listed for this step.

Thiamine biosynthesis, prokaryotes, AIR (+ DXP/tyrosine) => TMP/TPP (module M00127, partly present):
1) Sulfur-carrier protein => Adenylyl-[sulfur-carrier protein]. Reaction R07459. No gene is listed for this step.
2) Adenylyl-[sulfur-carrier protein] => Thiocarboxy-[sulfur-carrier protein]. Reaction R07461. No gene is listed for this step.
3) New starting compound: L-Tyrosine => Iminoglycine. Reaction R10246. No gene is listed for this step.
4) 1-Deoxy-D-xylulose 5-phosphate + Iminoglycine + Thiocarboxy-[sulfur-carrier protein] => 2-[(2R,5Z)-2-Carboxy-4-methylthiazol-5(2H)-ylidene]ethyl phosphate. 1-Deoxy-D-xylulose 5-phosphate + Iminoglycine + Thiocarboxy-[sulfur-carrier protein] <=> 2-[(2R,5Z)-2-Carboxy-4-methylthiazol-5(2H)-ylidene]ethyl phosphate + Sulfur-carrier protein + 2 H2O (R10247, EC 2.8.1.10). Catalysed by thiazole synthase: thiG (KN400_0566).
5) 2-[(2R,5Z)-2-Carboxy-4-methylthiazol-5(2H)-ylidene]ethyl phosphate => 2-(2-Carboxy-4-methylthiazol-5-yl)ethyl phosphate. Reaction R09977. No gene is listed for this step.
6) New starting compound: Aminoimidazole ribotide => 4-Amino-2-methyl-5-(phosphooxymethyl)pyrimidine. Aminoimidazole ribotide + S-Adenosyl-L-methionine <=> 4-Amino-2-methyl-5-(phosphooxymethyl)pyrimidine + 5'-Deoxyadenosine + L-Methionine + Formate + CO (R03472, EC 4.1.99.17). Catalysed by phosphomethylpyrimidine synthase: thiC-1 (KN400_0582).
7) 4-Amino-2-methyl-5-(phosphooxymethyl)pyrimidine => 4-Amino-5-hydroxymethyl-2-methylpyrimidine diphosphate. ATP + 4-Amino-2-methyl-5-(phosphooxymethyl)pyrimidine <=> ADP + 4-Amino-5-hydroxymethyl-2-methylpyrimidine diphosphate (R04509, EC 2.7.4.7). Catalysed by hydroxymethylpyrimidine kinase / phosphomethylpyrimidine kinase / thiamine-phosphate diphosphorylase: thiE_thiD (KN400_0583).
8) 4-Amino-5-hydroxymethyl-2-methylpyrimidine diphosphate + 2-(2-Carboxy-4-methylthiazol-5-yl)ethyl phosphate => Thiamin monophosphate. 4-Amino-5-hydroxymethyl-2-methylpyrimidine diphosphate + 2-(2-Carboxy-4-methylthiazol-5-yl)ethyl phosphate <=> Thiamin monophosphate + Diphosphate + CO2 (R10712, EC 2.5.1.3). Catalysed by thiamine-phosphate pyrophosphorylase: tenI (KN400_0565); hydroxymethylpyrimidine kinase / phosphomethylpyrimidine kinase / thiamine-phosphate diphosphorylase: thiE_thiD.
9) Thiamin monophosphate => Thiamin diphosphate. ATP + Thiamin monophosphate <=> ADP + Thiamin diphosphate (R00617, EC 2.7.4.16). Catalysed by thiamine-monophosphate kinase: thiL (KN400_3131).

Pantothenate biosynthesis, valine/L-aspartate => pantothenate (module M00119, partly present):
1) L-Valine <=> 3-Methyl-2-oxobutanoic acid. L-Valine + 2-Oxoglutarate <=> 3-Methyl-2-oxobutanoic acid + L-Glutamate (R01214, EC 2.6.1.42). Catalysed by branched-chain amino acid aminotransferase: ilvE (KN400_0632).
2) 3-Methyl-2-oxobutanoic acid => 2-Dehydropantoate. 5,10-Methylenetetrahydrofolate + 3-Methyl-2-oxobutanoic acid + H2O <=> Tetrahydrofolate + 2-Dehydropantoate (R01226, EC 2.1.2.11). Catalysed by 3-methyl-2-oxobutanoate hydroxymethyltransferase: panB (KN400_1730).
3) 2-Dehydropantoate => (R)-Pantoate. (R)-Pantoate + NADP+ <=> 2-Dehydropantoate + NADPH + H+ (R02472, EC 1.1.1.169). Catalysed by 2-dehydropantoate 2-reductase: panE (KN400_2624).
4) New starting compound: L-Aspartate => beta-Alanine. Reaction R00489. No gene is listed for this step.
5) (R)-Pantoate + beta-Alanine => Pantothenate. ATP + (R)-Pantoate + beta-Alanine <=> AMP + Diphosphate + Pantothenate (R02473, EC 6.3.2.1). Catalysed by pantoate--beta-alanine ligase: panC (KN400_1731).

C1-unit interconversion, prokaryotes (module M00140, partly present):
1) Tetrahydrofolate => 5,10-Methylenetetrahydrofolate. 5,10-Methylenetetrahydrofolate + Glycine + H2O <=> Tetrahydrofolate + L-Serine (R00945, EC 2.1.2.1). Catalysed by glycine hydroxymethyltransferase: glyA (KN400_1629).
2) 5,10-Methylenetetrahydrofolate <=> 5,10-Methenyltetrahydrofolate. 5,10-Methylenetetrahydrofolate + NADP+ <=> 5,10-Methenyltetrahydrofolate + NADPH (R01220, EC 1.5.1.5). Catalysed by methylenetetrahydrofolate dehydrogenase (NADP+) / methenyltetrahydrofolate cyclohydrolase: folD-1 (KN400_0190), folD-2 (KN400_0843).
3) 5,10-Methenyltetrahydrofolate <=> 10-Formyltetrahydrofolate. 5,10-Methenyltetrahydrofolate + H2O <=> 10-Formyltetrahydrofolate + H+ (R01655, EC 3.5.4.9). Catalysed by methylenetetrahydrofolate dehydrogenase (NADP+) / methenyltetrahydrofolate cyclohydrolase: folD-1, folD-2.
4) 10-Formyltetrahydrofolate => Tetrahydrofolate. Reaction R00943. No gene is listed for this step.

Biotin biosynthesis, pimeloyl-ACP/CoA => biotin (module M00123, partly present):
1) Pimeloyl-[acyl-carrier protein] => 8-Amino-7-oxononanoate. Reaction R10124. No gene is listed for this step.
2) New starting compound: Pimeloyl-CoA => 8-Amino-7-oxononanoate. Reaction R03210. No gene is listed for this step.
3) 8-Amino-7-oxononanoate => 7,8-Diaminononanoate. S-Adenosyl-L-methionine + 8-Amino-7-oxononanoate <=> S-Adenosyl-4-methylthio-2-oxobutanoate + 7,8-Diaminononanoate (R03231, EC 2.6.1.62). Catalysed by adenosylmethionine---8-amino-7-oxononanoate aminotransferase: bioA (KN400_1604).
4) 7,8-Diaminononanoate => Dethiobiotin. ATP + 7,8-Diaminononanoate + CO2 <=> ADP + Orthophosphate + Dethiobiotin (R03182, EC 6.3.3.3). Catalysed by dethiobiotin synthetase: bioD (KN400_1605).
5) Dethiobiotin => Biotin. Dethiobiotin + Sulfur donor + 2 S-Adenosyl-L-methionine + 2 e- + 2 H+ <=> Biotin + 2 L-Methionine + 2 5'-Deoxyadenosine (R01078, EC 2.8.1.6). Catalysed by biotin synthase: bioB (KN400_1606).

Further reactions:
  Demethylmenaquinol => Menaquinol. Demethylmenaquinol + S-Adenosyl-L-methionine <=> Menaquinol + S-Adenosyl-L-homocysteine (R09736, EC 2.1.1.163). Catalysed by demethylmenaquinone methyltransferase / 2-methoxy-6-polyprenyl-1,4-benzoquinol methylase: KN400_0848.
  4-Hydroxybenzoate + all-trans-Polyprenyl diphosphate => 4-Hydroxy-3-polyprenylbenzoate. all-trans-Polyprenyl diphosphate + 4-Hydroxybenzoate <=> 4-Hydroxy-3-polyprenylbenzoate + Diphosphate (R05000, EC 2.5.1.39). Catalysed by 4-hydroxybenzoate polyprenyltransferase: KN400_0414.
  4-Hydroxy-3-polyprenylbenzoate => 2-Polyprenylphenol. 2-Polyprenylphenol + CO2 <=> 4-Hydroxy-3-polyprenylbenzoate (R04985, EC 4.1.1.98). Catalysed by 4-hydroxy-3-polyprenylbenzoate decarboxylase: KN400_0412, KN400_2026; flavin prenyltransferase: KN400_0415.
  2-Methoxy-6-all-trans-polyprenyl-1,4-benzoquinol => 5-Methoxy-2-methyl-3-(all-trans-polyprenyl)benzene-1,4-diol. S-Adenosyl-L-methionine + 2-Methoxy-6-all-trans-polyprenyl-1,4-benzoquinol <=> S-Adenosyl-L-homocysteine + 5-Methoxy-2-methyl-3-(all-trans-polyprenyl)benzene-1,4-diol (R09737, EC 2.1.1.201). Catalysed by demethylmenaquinone methyltransferase / 2-methoxy-6-polyprenyl-1,4-benzoquinol methylase: KN400_0848.
  L-Formylkynurenine => L-Kynurenine. L-Formylkynurenine + H2O <=> Formate + L-Kynurenine (R01959, EC 3.5.1.9). Catalysed by arylformamidase: KN400_3294.
  D-Fructose 6-phosphate => D-Mannose 6-phosphate. D-Mannose 6-phosphate <=> D-Fructose 6-phosphate (R00772, EC 5.3.1.8). Catalysed by mannose-6-phosphate isomerase: KN400_2307.
  6-(Hydroxymethyl)-7,8-dihydropterin => Dihydropteroate. 6-(Hydroxymethyl)-7,8-dihydropterin + 4-Aminobenzoate <=> Dihydropteroate + H2O (R03066, EC 2.5.1.15). Catalysed by dihydropteroate synthase: folP (KN400_1831).
  6-Hydroxymethyl-7,8-dihydropterin diphosphate => Dihydropteroate. 6-Hydroxymethyl-7,8-dihydropterin diphosphate + 4-Aminobenzoate <=> Diphosphate + Dihydropteroate (R03067, EC 2.5.1.15). Catalysed by dihydropteroate synthase: folP.
  Dihydropteroate => Dihydrofolate. ATP + Dihydropteroate + L-Glutamate <=> ADP + Orthophosphate + Dihydrofolate (R02237, EC 6.3.2.12, 6.3.2.17). Catalysed by dihydrofolate synthase / folylpolyglutamate synthase: folC (KN400_2311).
  Dihydrofolate <=> Tetrahydrofolate. Tetrahydrofolate + NAD+ <=> Dihydrofolate + NADH + H+ (R00936, EC 1.5.1.3). Catalysed by dihydrofolate reductase: folA (KN400_0549).
  Dihydrofolate <=> Tetrahydrofolate. Tetrahydrofolate + NADP+ <=> Dihydrofolate + NADPH + H+ (R00939, EC 1.5.1.3). Catalysed by dihydrofolate reductase: folA.
  D-Glucose 1-phosphate => UDP-glucose. UTP + D-Glucose 1-phosphate <=> Diphosphate + UDP-glucose (R00289, EC 2.7.7.9). Catalysed by UTP--glucose-1-phosphate uridylyltransferase: galU (KN400_0840).
  UDP-glucose => UDP-glucuronate. UDP-glucose + H2O + 2 NAD+ <=> UDP-glucuronate + 2 NADH + 2 H+ (R00286, EC 1.1.1.22). Catalysed by UDPglucose 6-dehydrogenase: ugd (KN400_1839).
  O-Phospho-4-hydroxy-L-threonine => 2-Amino-3-oxo-4-phosphonooxybutyrate. O-Phospho-4-hydroxy-L-threonine + NAD+ <=> 2-Amino-3-oxo-4-phosphonooxybutyrate + NADH + H+ (R05681, EC 1.1.1.262). Catalysed by 4-hydroxythreonine-4-phosphate dehydrogenase: pdxA (KN400_0090).
  2-Amino-3-oxo-4-phosphonooxybutyrate => 3-Amino-2-oxopropyl phosphate. 2-Amino-3-oxo-4-phosphonooxybutyrate <=> 3-Amino-2-oxopropyl phosphate + CO2 (R07406, EC 1.1.1.262). Catalysed by 4-hydroxythreonine-4-phosphate dehydrogenase: pdxA.
  3-Amino-2-oxopropyl phosphate => Pyridoxine phosphate. 3-Amino-2-oxopropyl phosphate + 1-Deoxy-D-xylulose 5-phosphate <=> Pyridoxine phosphate + Orthophosphate + 2 H2O (R05838, EC 2.6.99.2). Catalysed by pyridoxine 5-phosphate synthase: pdxJ (KN400_1827).
  8-Amino-7-(carboxyamino)nonanoate => Dethiobiotin. 8-Amino-7-(carboxyamino)nonanoate + ATP <=> Dethiobiotin + ADP + Orthophosphate (R12934, EC 6.3.3.3). Catalysed by dethiobiotin synthetase: bioD.
  Fe-coproporphyrin III => Heme. Fe-coproporphyrin III + 2 S-Adenosyl-L-methionine <=> Heme + 2 CO2 + 2 5'-Deoxyadenosine + 2 L-Methionine (R12002, EC 1.3.98.6). Catalysed by AdoMet-dependent heme synthase: KN400_3399.
  Chorismate => 4-Amino-4-deoxychorismate. Chorismate + L-Glutamine <=> 4-Amino-4-deoxychorismate + L-Glutamate (R01716, EC 2.6.1.85). Catalysed by para-aminobenzoate synthetase / 4-amino-4-deoxychorismate lyase: KN400_0512.
  4-Amino-4-deoxychorismate => 4-Aminobenzoate. 4-Amino-4-deoxychorismate <=> 4-Aminobenzoate + Pyruvate (R05553, EC 4.1.3.38). Catalysed by para-aminobenzoate synthetase / 4-amino-4-deoxychorismate lyase: KN400_0512.
  Phylloquinone => Phylloquinol. Phylloquinone + NADH + H+ <=> Phylloquinol + NAD+ (R03816, EC 1.6.5.2). Catalysed by NAD(P)H dehydrogenase (quinone): wrbA (KN400_0784), KN400_1179.
  Heme => Heme O. Heme + H2O + trans,trans-Farnesyl diphosphate <=> Heme O + Diphosphate (R07411, EC 2.5.1.141). Catalysed by heme o synthase: ctaB (KN400_0198).
  GTP => 7,8-Dihydroneopterin 3'-triphosphate. GTP + H2O <=> 7,8-Dihydroneopterin 3'-triphosphate + Formate (R00424, EC 3.5.4.16). Catalysed by GTP cyclohydrolase IB: folE (KN400_0471).
  7,8-Dihydroneopterin 3'-triphosphate => 6-Pyruvoyltetrahydropterin. 7,8-Dihydroneopterin 3'-triphosphate <=> 6-Pyruvoyltetrahydropterin + Triphosphate (R04286, EC 4.2.3.12). Catalysed by 6-pyruvoyltetrahydropterin/6-carboxytetrahydropterin synthase: queD (KN400_1739).
  4-Methyl-5-(2-phosphooxyethyl)thiazole + 4-Amino-5-hydroxymethyl-2-methylpyrimidine diphosphate => Thiamin monophosphate. 4-Amino-5-hydroxymethyl-2-methylpyrimidine diphosphate + 4-Methyl-5-(2-phosphooxyethyl)thiazole <=> Diphosphate + Thiamin monophosphate (R03223, EC 2.5.1.3). Catalysed by thiamine-phosphate pyrophosphorylase: tenI; hydroxymethylpyrimidine kinase / phosphomethylpyrimidine kinase / thiamine-phosphate diphosphorylase: thiE_thiD.
  Menaquinone => Menaquinol. Menaquinone + H+ + NADH <=> Menaquinol + NAD+ (R02964, EC 1.6.5.2). Catalysed by NAD(P)H dehydrogenase (quinone): wrbA, KN400_1179.
  NAD+ => NADP+. ATP + NAD+ <=> ADP + NADP+ (R00104, EC 2.7.1.23). Catalysed by NAD+ kinase: ppnK (KN400_2087).
  6-Hydroxymethyl-7,8-dihydropterin diphosphate => N-[(7,8-Dihydropterin-6-yl)methyl]-4-(beta-D-ribofuranosyl)aniline 5'-phosphate. 6-Hydroxymethyl-7,8-dihydropterin diphosphate + 4-(beta-D-Ribofuranosyl)aniline 5'-phosphate <=> N-[(7,8-Dihydropterin-6-yl)methyl]-4-(beta-D-ribofuranosyl)aniline 5'-phosphate + Diphosphate (R10339, EC 2.5.1.105). Catalysed by 7,8-dihydropterin-6-yl-methyl-4-(beta-D-ribofuranosyl)aminobenzene 5'-phosphate synthase: KN400_0365.
  Dihydrofolate <=> Folate. Dihydrofolate + NAD+ <=> Folate + NADH + H+ (R02235, EC 1.5.1.3). Catalysed by dihydrofolate reductase: folA.
  Folate => Tetrahydrofolate. Tetrahydrofolate + 2 NAD+ <=> Folate + 2 NADH + 2 H+ (R00937, EC 1.5.1.3). Catalysed by dihydrofolate reductase: folA.
  Tetrahydrofolate <=> THF-L-glutamate. ATP + Tetrahydrofolate + L-Glutamate <=> ADP + Orthophosphate + THF-L-glutamate (R00942, EC 6.3.2.17). Catalysed by dihydrofolate synthase / folylpolyglutamate synthase: folC.
  Folate => Tetrahydrofolate. Tetrahydrofolate + 2 NADP+ <=> Folate + 2 NADPH + 2 H+ (R00940, EC 1.5.1.3). Catalysed by dihydrofolate reductase: folA.
  Dihydrofolate <=> Folate. Dihydrofolate + NADP+ <=> Folate + NADPH + H+ (R02236, EC 1.5.1.3). Catalysed by dihydrofolate reductase: folA.
  UDP-glucuronate <=> UDP-D-galacturonate (R01385, EC 5.1.3.6). Catalysed by UDP-glucuronate 4-epimerase: uge (KN400_2187).
  4-Amino-5-hydroxymethyl-2-methylpyrimidine => 4-Amino-2-methyl-5-(phosphooxymethyl)pyrimidine. ATP + 4-Amino-5-hydroxymethyl-2-methylpyrimidine <=> ADP + 4-Amino-2-methyl-5-(phosphooxymethyl)pyrimidine (R03471, EC 2.7.1.49). Catalysed by hydroxymethylpyrimidine kinase / phosphomethylpyrimidine kinase / thiamine-phosphate diphosphorylase: thiE_thiD.
  Enzyme N6-(dihydrolipoyl)lysine <=> Enzyme N6-(lipoyl)lysine. Enzyme N6-(dihydrolipoyl)lysine + NAD+ <=> Enzyme N6-(lipoyl)lysine + NADH + H+ (R07618, EC 1.8.1.4). Catalysed by dihydrolipoyl dehydrogenase: lpdA-1 (KN400_2394), lpdA-2 (KN400_2535).
  L-Methionine => S-Adenosyl-L-methionine. Orthophosphate + Diphosphate + S-Adenosyl-L-methionine <=> ATP + L-Methionine + H2O (R00177, EC 2.5.1.6). Catalysed by S-adenosylmethionine synthetase: metK-2 (KN400_0903), metK-1 (KN400_1906).
  Nicotinamide => Nicotinate. Nicotinamide + H2O <=> Nicotinate + Ammonia (R01268, EC 3.5.1.19). Catalysed by nicotinamidase/pyrazinamidase: KN400_2238.
  Nicotinate => Nicotinate D-ribonucleotide. Nicotinate D-ribonucleotide + Diphosphate + ADP + Orthophosphate <=> Nicotinate + 5-Phospho-alpha-D-ribose 1-diphosphate + ATP + H2O + H+ (R01724, EC 6.3.4.21). Catalysed by nicotinate phosphoribosyltransferase: KN400_2237.
  Cob(I)alamin => Cobamide coenzyme. ATP + Cob(I)alamin <=> Triphosphate + Cobamide coenzyme (R01492, EC 2.5.1.17). Catalysed by cob(I)alamin adenosyltransferase: cobA.
  L-Cysteine => [Enzyme]-S-sulfanylcysteine. [Enzyme]-cysteine + L-Cysteine <=> [Enzyme]-S-sulfanylcysteine + L-Alanine (R07460, EC 2.8.1.7). Catalysed by cysteine desulfurase: nifS-1 (KN400_2033), nifS-2 (KN400_2516), dndA (KN400_2723).
  7,8-Dihydrobiopterin => Tetrahydrobiopterin. Tetrahydrobiopterin + NADP+ <=> 7,8-Dihydrobiopterin + NADPH + H+ (R11765, EC 1.5.1.3). Catalysed by dihydrofolate reductase: folA.
  THF-polyglutamate <=> THF-polyglutamate. ATP + THF-polyglutamate(n) + L-Glutamate <=> ADP + Orthophosphate + THF-polyglutamate(n+1) (R04241, EC 6.3.2.17). Catalysed by dihydrofolate synthase / folylpolyglutamate synthase: folC.

Other genes on the map:
  folK (KN400_2921): 2-amino-4-hydroxy-6-hydroxymethyldihydropteridine pyrophosphokinase [K00950; EC 2.7.6.3]

Modules complete in this genome:
  Adenine ribonucleotide biosynthesis, IMP => ADP,ATP (M00049)
  Pyrimidine ribonucleotide biosynthesis, UMP => UDP/UTP,CDP/CTP (M00052)
  NAD biosynthesis, aspartate => quinolinate => NAD (M00115)
  Coenzyme A biosynthesis, pantothenate => CoA (M00120)
  Cobalamin biosynthesis, cobyrinate a,c-diamide => cobalamin (M00122)
  Siroheme biosynthesis, glutamyl-tRNA => siroheme (M00846)
  Lipoic acid biosynthesis, plants and bacteria, octanoyl-ACP => dihydrolipoyl-E2/H (M00881)
  Molybdenum cofactor biosynthesis, GTP => molybdenum cofactor (M00880)
  Menaquinone biosynthesis, futalosine pathway (M00930)
